Membrane bioenergetics in an organism or community that the file does not name
Subsystem of GBS_model (Metcalf-Lab/GBScolonization2022), a genome-scale metabolic model of an organism or community that the file does not name. It holds 3 reactions and 4 genes.
The model file names no subsystems; reactions are grouped by the subsystem or pathway that their identifiers have in BiGG, VMH, KEGG or MetaCyc, so a group may be only a fragment of its pathway.

- 2 H+ [cytosol] + 0.5 O2 [cytosol] + Menaquinol 7 [cytosol] -> H2O [cytosol] + 2 H+ [extracellular space] + Menaquinone 7 [cytosol]. Menaquinol oxidase  71 protons, encoded by WP_000151500.1 and WP_001275291.1.
- H+ + NADH + Menaquinone 7 -> NAD+ + Menaquinol 7 in the cytosol. NADH dehydrogenase  Menaquinone 7  no proton, encoded by WP_000659009.1.
- 2 H+ [cytosol] + Nitrate [cytosol] + Menaquinol 7 [cytosol] -> H2O [cytosol] + Nitrite [cytosol] + 2 H+ [extracellular space] + Menaquinone 7 [cytosol]. Nitrate reductase, encoded by WP_000137253.1.

Genes: WP_000151500.1, WP_001275291.1, WP_000659009.1, WP_000137253.1